NAD/NADH phosphorylation and dephosphorylation in an organism that the file does not name
Subsystem of halo_metacycmodel_50 (Halo-GEM), a genome-scale metabolic model of an organism that the file does not name. It holds 4 reactions and 5 genes.

- NADP+ + H2O => NAD+ + phosphate in the system. NADP phosphatase;NADP+ phosphatase (EC 3.1.3.2, 3.1.3.1), encoded by g2725. PMID 11395461, 10760156.
- NADH + H+ + UQ <=> NAD+ + UQH2 in the system. NADH:ubiquinone oxidoreductase (H+-transporting);NADH dehydrogenase;NADH-ubiquinone oxidoreductase;proton-translocating NADH-quinone oxidoreductase (EC 7.1.1.2), encoded by g0698 or g1995.
- NAD+ + NADPH => NADH + NADP+ in the system. NAD(P) transhydrogenase;pyridine nucleotide transhydrogenase (EC 1.6.1.2, 1.6.1.3, 1.6.1.1), encoded by g3588.
- ATP + NAD+ => ADP + NADP+ + H+ in the system. NAD kinase;NAD(+) kinase (EC 2.7.1.23), encoded by g3337.